Pyrimidine synthesis in Streptococcus agalactiae CCUG 47293
Subsystem of AGORA2 Streptococcus agalactiae CCUG 47293, a genome-scale metabolic model of Streptococcus agalactiae CCUG 47293, version 2.01. It holds 22 reactions and 20 genes.

1. Carbamoyl-Phosphate Synthase (Glutamine-Hydrolysing) (CBPS), EC 6.3.5.5
   2 ATP + L-glutamine + H2O + Bicarbonate -> 2 ADP + Carbamoyl phosphate + L-glutamate + 2 H+ + phosphate  (cytosol)
   Genes: 1105268.3.185_1.peg or 1105268.3.186_4.peg or 1105268.3.926_4.peg or 1105268.3.927_1.peg
   Rhea 18636; KEGG R00575; MetaNetX MNXR96485

2. aspartate carbamoyltransferase (ASPCT), EC 2.1.3.2
   L-aspartate + Carbamoyl phosphate -> N-Carbamoyl-L-aspartate + H+ + phosphate  (cytosol)
   Genes: 1105268.3.925_5.peg
   Rhea 20016; KEGG R01397; MetaNetX MNXR96080

3. Dihydroorotase (DHORTS), EC 3.5.2.3
   (S)-dihydroorotate + H2O <-> N-Carbamoyl-L-aspartate + H+  (cytosol)
   Genes: 1105268.3.1919_6.peg or 1105268.3.924_6.peg
   Rhea 24299; KEGG R01993; MetaNetX MNXR97428

4. CTP Synthase (Glutamine) (CTPS2), EC 6.3.4.2
   ATP + L-glutamine + H2O + UTP -> ADP + CTP + L-glutamate + 2 H+ + phosphate  (cytosol)
   Genes: 1105268.3.21_19.peg
   Rhea 26429; KEGG R00573; MetaNetX MNXR96945

5. Fumarate dependent DHORD (DHORDfum), EC 1.3.98.1
   (S)-dihydroorotate + Fumarate -> Orotate + Succinate  (cytosol)
   Genes: 1105268.3.1198_9.peg

6. Orotidine-5-phosphate pyrophosphate phosphoribosyltransferase (OROTPT), EC 2.4.2.10
   Orotate + 5-Phospho-alpha-D-ribose 1-diphosphate -> Orotidine 5-phosphate + Diphosphate  (cytosol)
   Genes: 1105268.3.923_13.peg
   MetaNetX MNXR69599

7. Orotidine-5-Phosphate Decarboxylase (OMPDC), EC 4.1.1.23
   H+ + Orotidine 5-phosphate -> CO2 + UMP  (cytosol)
   Genes: 1105268.3.922_14.peg
   Rhea 11599; KEGG R00965; MetaNetX MNXR102190

8. Uridine Kinase (ATP:Uridine) (URIK1), EC 2.7.1.213, 2.7.1.48
   ATP + Uridine -> ADP + H+ + UMP  (cytosol)
   Genes: SAG0076_RS113060 or udk [WP_001227823.1]
   KEGG R00964; MetaNetX MNXR105162

9. cytidine kinase (dCTP:Cytidine) (URIK10), EC 2.7.1.48
   Cytidine + dCTP -> CMP + dCDP + H+  (cytosol)
   Genes: SAG0076_RS113060
   MetaNetX MNXR73903

10. cytidine kinase (dUTP:Cytidine) (URIK11), EC 2.7.1.48
   Cytidine + dUTP -> CMP + dUDP + H+  (cytosol)
   Genes: SAG0076_RS113060
   MetaNetX MNXR73904

11. cytidine kinase (dATP:Cytidine) (URIK12), EC 2.7.1.48
   Cytidine + dATP -> CMP + dADP + H+  (cytosol)
   Genes: SAG0076_RS113060
   MetaNetX MNXR59265

12. cytidine kinase (dGTP:Cytidine) (URIK13), EC 2.7.1.48
   Cytidine + dGTP -> CMP + dGDP + H+  (cytosol)
   Genes: SAG0076_RS113060
   MetaNetX MNXR73843

13. cytidine kinase (dTTP:Cytidine) (URIK14), EC 2.7.1.48
   Cytidine + dTTP -> CMP + dTDP + H+  (cytosol)
   Genes: SAG0076_RS113060
   MetaNetX MNXR73844

14. uridine kinase (GTP:Uridine) (URIK2), EC 2.7.1.48
   GTP + Uridine -> GDP + H+ + UMP  (cytosol)
   Genes: SAG0076_RS113060 or udk [WP_001227823.1]
   KEGG R00968; MetaNetX MNXR105163

15. uridine kinase (ITP:Uridine) (URIK3), EC 2.7.1.48
   ITP(3-) + Uridine -> H+ + IDP(3-) + UMP  (cytosol)
   Genes: SAG0076_RS113060 or udk [WP_001227823.1]
   KEGG R00970; MetaNetX MNXR105164

16. uridine kinase (UTP:Uridine) (URIK4), EC 2.7.1.48
   Uridine + UTP -> H+ + UDP + UMP  (cytosol)
   Genes: SAG0076_RS113060
   MetaNetX MNXR73712

17. uridine kinase (dCTP:Uridine) (URIK5), EC 2.7.1.48
   dCTP + Uridine -> dCDP + H+ + UMP  (cytosol)
   Genes: SAG0076_RS113060
   MetaNetX MNXR73895

18. uridine kinase (dUTP:Uridine) (URIK6), EC 2.7.1.48
   dUTP + Uridine -> dUDP + H+ + UMP  (cytosol)
   Genes: SAG0076_RS113060
   MetaNetX MNXR73896

19. uridine kinase (dATP:Uridine) (URIK7), EC 2.7.1.48
   dATP + Uridine -> dADP + H+ + UMP  (cytosol)
   Genes: SAG0076_RS113060
   MetaNetX MNXR59266

20. uridine kinase (dGTP:Uridine) (URIK8), EC 2.7.1.48
   dGTP + Uridine -> dGDP + H+ + UMP  (cytosol)
   Genes: SAG0076_RS113060
   MetaNetX MNXR73814

21. uridine kinase (dTTP:Uridine) (URIK9), EC 2.7.1.48
   dTTP + Uridine -> dTDP + H+ + UMP  (cytosol)
   Genes: SAG0076_RS113060
   MetaNetX MNXR73845

22. yUMP synthetase (YUMPS), EC 4.2.1.70
   alpha-D-Ribose 5-phosphate + uracil <-> H2O + Pseudouridine 5-phosphate  (cytosol)
   Genes: (SAG0076_RS120280 and SAG0076_RS115630) or (unknown gene and SAG0076_RS119390 and unknown genes and (SAG0076_RS112945 or SAG0076_RS117065) and (WP_001222207.1 or SAG0076_RS110700))
   MetaNetX MNXR70083